Path2Models BMID000000141019: Linoleic acid metabolism
Organism: Segniliparus rotundus (strain ATCC BAA-972 / CDC 1076 / CIP 108378 / DSM 44985 / JCM 13578)
1 reaction and 6 genes.
The model assigns no subsystems; reactions are grouped by the KEGG pathway of their KEGG reaction, so a group may be only a fragment of its pathway. Arrows are two-way because the pipeline did not curate directions.

1. Linoleoyl-CoA,hydrogen-donor:oxygen oxidoreductase (MNXR60361_i), EC 1.14.19.-, 1.14.19.3
   2 H2O + gamma-linolenate + an oxidized electron acceptor <-> AH2 + linoleate + dioxygen  (intracellular)
   Genes: Srot_2203 or MetaCyc_GHEU_119_MONOMER or MetaCyc_GHEU_258_MONOMER or MetaCyc_GHEU_2244_MONOMER or MetaCyc_GHEU_2245_MONOMER or MetaCyc_GHEU_2635_MONOMER
   KEGG R07063